AGORA2 Streptococcus mutans KK21: genome-scale metabolic model of Streptococcus mutans KK21 (version 2.01)
AGORA2 reconstructs the metabolism of human-associated microbes: drafts from KBase/ModelSEED refined with the DEMETER pipeline (Heinken et al. 2023, PMID 36658342).

The model has 1373 reactions, 1324 metabolites and 833 genes. Metabolites by compartment: cytosol 1170, extracellular space 154.

Subsystems (reactions, genes):
- Exchange/demand reaction: 166, 119
- Transport, extracellular: 146, 96
- Glycerophospholipid metabolism: 129, 38
- Fatty acid synthesis: 108, 6
- Cell wall biosynthesis: 60, 34
- Nucleotide interconversion: 48, 46
- Glycolysis/gluconeogenesis: 32, 54
- Folate metabolism: 27, 28
- Xenobiotics metabolism: 27, 17
- Valine, leucine, and isoleucine metabolism: 25, 23
- Methionine and cysteine metabolism: 25, 28
- Arginine and proline metabolism: 23, 27
- Pyrimidine synthesis: 23, 31
- Starch and sucrose metabolism: 20, 15
- Ubiquinone and other terpenoid-quinone biosynthesis: 18, 0
- Peptide metabolism: 18, 3
- Purine catabolism: 17, 19
- Pyruvate metabolism: 17, 29
- Tryptophan metabolism: 15, 14
- Flavonoid, isoflavonoid, and polyphenol metabolism: 15, 15
- Histidine metabolism: 15, 24
- Glycine, serine, alanine, and threonine metabolism: 14, 26
- Pyrimidine catabolism: 14, 14
- Pentose phosphate pathway: 14, 19
- Fructose and mannose metabolism: 14, 22
- NAD metabolism: 14, 15
- Citric acid cycle: 13, 14
- Vitamin B12 metabolism: 12, 2
- Aminosugar metabolism: 12, 21
- Reactions with no subsystem: 12, 14
- Phenylalanine metabolism: 12, 20
- CoA synthesis: 11, 13
- Plant polysaccharide degradation: 11, 6
- Fatty acid oxidation: 11, 10
- Lysine metabolism: 11, 11
- Purine synthesis: 11, 17
- Galactose metabolism: 10, 18
- Propanoate metabolism: 9, 16
- Pentose and glucuronate interconversions: 8, 13
- Alanine and aspartate metabolism: 8, 13
- Vitamin B6 metabolism: 7, 8
- Urea cycle: 7, 8
- Sulfur metabolism: 7, 11
- Heme synthesis: 7, 2
- Squalene and cholesterol synthesis: 7, 16
- Terpenoid backbone biosynthesis: 6, 3
- Vitamin B2 metabolism: 6, 14
- Glutamate metabolism: 6, 11
- Miscellaneous: 6, 10
- Inositol phosphate metabolism: 6, 6
- Tyrosine metabolism: 5, 13
- Beta-alanine metabolism: 5, 9
- Butanoate metabolism: 5, 9
- Glutathione metabolism: 5, 8
- O-glycan degradation: 5, 3
- Thiamine metabolism: 5, 9
- Nucleotide salvage pathway: 4, 8
- N-glycan degradation: 4, 3
- Drug metabolism: 4, 2
- Nucleotide sugar metabolism: 4, 8
- Tetrahydrobiopterin metabolism: 4, 4
- Cholesterol metabolism: 4, 3
- Lipopolysaccharide biosynthesis: 4, 6
- Vitamin A metabolism: 4, 5
- Unassigned: 4, 9
- Sphingolipid metabolism: 3, 2
- Glyoxylate and dicarboxylate metabolism: 3, 5
- Benzoate degradation: 2, 4
- Zeatin biosynthesis: 2, 2
- Aminobenzoate degradation: 2, 2
- Biotin metabolism: 2, 5
- Ascorbate and aldarate metabolism: 2, 3
- Atrazine degradation: 2, 2
- C5-branched dibasic acid metabolism: 2, 3
- Methane metabolism: 2, 2
- Bile acid metabolism: 2, 3
- tRNA Charging: 2, 1
- Histone phosphorylation: 2, 6
- Limonene and pinene degradation: 2, 2
- ROS detoxification: 2, 3
- Taurine and hypotaurine metabolism: 2, 2
- Steroid metabolism: 1, 1
- Toluene degradation: 1, 1
- Geraniol degradation: 1, 2
- Biosynthesis of siderophore group nonribosomal peptides: 1, 2
- Primary amine metabolism: 1, 2
- Cyanoamino acid metabolism: 1, 2
- Oxidative phosphorylation: 1, 2
- Lipoate metabolism: 1, 1
- Carbon fixation in photosynthetic organisms: 1, 1
- Selenoamino acid metabolism: 1, 2
- Others: 1, 4
- CoA catabolism: 1, 1
- Bile acid synthesis: 1, 2